One subsystem of Serinicoccus-marinus (paromita98/RECONSTRUCTION-OF-GENOME-SCALE-METABOLIC-MODEL), a genome-scale metabolic model of Serinicoccus marinus: 3 reactions.

reaction | equation | compartment | EC | gene rule | PMID
N-Acetylneuraminate pyruvate-lyase (N-acetyl-D-mannosamine-forming) | Neu5Ac <=> Pyruvate + N-Acetyl-D-mannosamine | cytosol | 4.1.3.3 | - | -
N-Acetylneuraminate pyruvate-lyase (N-acetyl-D-mannosamine-forming) | 5-acetamido-3,5-dideoxy-D-glycero-alpha-D-galacto-non-2-ulopyranosonate <=> Pyruvate + N-Acetyl-D-mannosamine | cytosol | 4.1.3.3 | - | -
N-Acetylneuraminate pyruvate-lyase (N-acetyl-D-mannosamine-forming) | 5-acetamido-3,5-dideoxy-D-glycero-beta-D-galacto-non-2-ulopyranosonate <=> Pyruvate + N-Acetyl-D-mannosamine | cytosol | 4.1.3.3 | - | -

Subsystem: N-acetylneuraminate and N-acetylmannosamine degradation I